filtered-Reactions.tbl (DriesClose/Validation-PaRMMoSaHN): glycogen degradation II
Organism: an organism or community that the file does not name
8 reactions and 3 genes.

reaction | equation | compartment | EC | gene rule | PMID
D-Ribose 1,5-phosphomutase | Ribose 1-phosphate <-> ribose-5-phosphate | cytosol | 5.4.2.7, 2.7.5.6 | BCPNCO_10615 or BCPNCO_11940 | -
alpha-D-Hexose 1-phosphate 1,6-phosphomutase | alpha-D-Hexose 1-phosphate <-> alpha-D-Hexose 6-phosphate | cytosol | 5.4.2.2, 2.7.5.1 | BCPNCO_11940 | -
1,4-alpha-D-Glucan:orthophosphate alpha-D-glucosyltransferase | Phosphate + Starch -> Glucose-1-phosphate + Amylose | cytosol | 2.4.1.1 | BCPNCO_08605 | -
alpha-D-Glucose 1-phosphate 1,6-phosphomutase | Glucose-1-phosphate <-> D-glucose-6-phosphate | cytosol | 5.4.2.2, 2.7.5.1 | BCPNCO_11940 | -
glycogen phosphorylase | Phosphate + branching glycogen <-> Glucose-1-phosphate + glycogen(n-1)branch | cytosol | 2.4.1.1 | BCPNCO_08605 | -
alpha-D-glucose 1,6-phosphomutase | Glucose-1-phosphate <-> beta-D-Glucose 6-phosphate | cytosol | 5.4.2.2, 2.7.5.1 | BCPNCO_11940 | -
D-Ribose 1,5-phosphomutase | Ribose 1-phosphate <-> alpha-D-Ribose 5-phosphate | cytosol | 5.4.2.7, 2.7.5.6 | BCPNCO_10615 or BCPNCO_11940 | -
R06185 | Phosphate + Dextrin -> Glucose-1-phosphate + Amylose | cytosol | 2.4.1.1 | BCPNCO_08605 | -

Genes: BCPNCO_11940, BCPNCO_10615, BCPNCO_08605